28188.26 (emmamglass/PATHGENN): Methane metabolism
Organism: Capnocytophaga canimorsus
6 reactions and 7 genes.
The model file names no subsystems; reactions are grouped by the subsystem or pathway that their identifiers have in BiGG, VMH, KEGG or MetaCyc, so a group may be only a fragment of its pathway.
Gene identifiers with a prefix, such as ccm:Ccan_16730, appear to be sequence matches in KEGG and can belong to other species.

reaction | equation | compartment | EC | gene rule | PMID
Coenzyme B:coenzyme M:methanophenazine oxidoreductase | CoM-S-S-CoB + Dihydromethanophenazine <=> HTP + Methanophenazine + CoM | cytosol | 1.8.98.1 | ccm:Ccan_16730 or mbu:Mbur_0470 | -
Fructose-Bisphosphate Aldolase, Putative | Glycerone-phosphate + Glyceraldehyde3-phosphate <=> D-fructose-1,6-bisphosphate | cytosol | 4.1.2.13 | ccm:Ccan_16610 | -
Fructose-1,6-Bisphosphatase, Putative / D-Fructose-1,6-Bisphosphate 1-Phosphohydrolase, Putative / Fbpase, Putative | D-fructose-1,6-bisphosphate + H2O <=> Phosphate + D-fructose-6-phosphate | cytosol | 3.1.3.11 | ccm:Ccan_02830 | -
Phosphofructokinase | ATP + D-fructose-6-phosphate <=> ADP + H+ + D-fructose-1,6-bisphosphate | cytosol | 2.7.1.11 | ccm:Ccan_10230 | -
5,10-methylenetetrahydromethanopterin:glycine hydroxymethyltransferase | H4MPT + L-Serine <=> H2O + Glycine + 5,10-Methylenetetrahydromethanopterin | cytosol | 2.1.2.-, 2.1.2.1 | ccm:Ccan_11040 | -
5,10-Methylenetetrahydromethanopterin:coenzyme-F420 oxidoreductase | Reduced coenzyme F420 + 5,10-Methylenetetrahydromethanopterin <=> Coenzyme F420 + 5-Methyl-H4MPT + H+ | cytosol | 1.5.98.2, 1.5.99.11 | agm:DCE93_00245 | -